A KEGG organism pathway
Organism: Mycolicibacterium boenickei (Prokaryotes > Bacteria > Actinomycetota > Mycolicibacterium) (part 3 of 3)
Derived from the reference map by orthology, which does not show that the pathway is active here.

Further reactions:
* Links 3-Hydroxy-5,9,17-trioxo-4,5:9,10-disecoandrosta-1(10),2-dien-4-oate and 3-[(3aS,4S,7aS)-7a-Methyl-1,5-dioxo-octahydro-1H-inden-4-yl]propanoate. 3-Hydroxy-5,9,17-trioxo-4,5:9,10-disecoandrosta-1(10),2-dien-4-oate + H2O <=> 3-[(3aS,4S,7aS)-7a-Methyl-1,5-dioxo-octahydro-1H-inden-4-yl]propanoate + (2Z,4Z)-2-Hydroxyhexa-2,4-dienoate (R09883, EC 3.7.1.17). Catalysed by 4,5:9,10-diseco-3-hydroxy-5,9,17-trioxoandrosta-1(10),2-diene-4-oate hydrolase: MBOE_04970, MBOE_53390.
* 3-[(3aS,4S,7aS)-7a-Methyl-1,5-dioxo-octahydro-1H-inden-4-yl]propanoate <=> 3-[(3aS,4S,7aS)-7a-Methyl-1,5-dioxo-octahydro-1H-inden-4-yl]propanoyl-CoA. ATP + 3-[(3aS,4S,7aS)-7a-Methyl-1,5-dioxo-octahydro-1H-inden-4-yl]propanoate + CoA <=> AMP + Diphosphate + 3-[(3aS,4S,7aS)-7a-Methyl-1,5-dioxo-octahydro-1H-inden-4-yl]propanoyl-CoA (R10769, EC 6.2.1.41). Catalysed by HIP---CoA ligase: fadD3 (MBOE_04690), MBOE_32280.
* 3-[(3aS,4S,7aS)-7a-Methyl-1,5-dioxo-octahydro-1H-inden-4-yl]propanoyl-CoA <=> 3-[(3aS,4S,5R,7aS)-5-Hydroxy-7a-methyl-1-oxooctahydro-1H-inden-4-yl]propanoyl-CoA (R13475, EC 1.1.-.-). Catalysed by hydroxylacyl dehydrogenase: MBOE_04670.
* (4R,7R)-4-Isopropenyl-7-methyl-2-oxo-oxepanone <=> (3R)-6-Hydroxy-3-isopropenyl-heptanoate. (4R,7R)-4-Isopropenyl-7-methyl-2-oxo-oxepanone + H2O <=> (3R)-6-Hydroxy-3-isopropenyl-heptanoate (R06390, EC 3.1.1.83). Catalysed by epsilon-lactone hydrolase: MBOE_24380.
* Cyclohexanone <=> epsilon-Caprolactone. Cyclohexanone + Oxygen + NADPH + H+ <=> epsilon-Caprolactone + NADP+ + H2O (R02231, EC 1.14.13.22). Catalysed by cyclohexanone monooxygenase: MBOE_23300, MBOE_50050.
* epsilon-Caprolactone <=> 6-Hydroxyhexanoic acid. epsilon-Caprolactone + H2O <=> 6-Hydroxyhexanoic acid (R03751, EC 3.1.1.83). Catalysed by epsilon-lactone hydrolase: MBOE_24380.
* N-Succinyl-LL-2,6-diaminoheptanedioate <=> LL-2,6-Diaminoheptanedioate. N-Succinyl-LL-2,6-diaminoheptanedioate + H2O <=> Succinate + LL-2,6-Diaminoheptanedioate (R02734, EC 3.5.1.18). Catalysed by succinyl-diaminopimelate desuccinylase: dapE (MBOE_28560).
* LL-2,6-Diaminoheptanedioate <=> meso-2,6-Diaminoheptanedioate (R02735, EC 5.1.1.7). Catalysed by diaminopimelate epimerase: dapF (MBOE_48590).
* meso-2,6-Diaminoheptanedioate <=> L-Lysine. meso-2,6-Diaminoheptanedioate <=> L-Lysine + CO2 (R00451, EC 4.1.1.20). Catalysed by diaminopimelate decarboxylase: MBOE_06440, lysA_1 (MBOE_25460), lysA_2 (MBOE_30210), lysA_3 (MBOE_40230).
* L-Fuculose 1-phosphate <=> (S)-Lactaldehyde + Glycerone phosphate. L-Fuculose 1-phosphate <=> Glycerone phosphate + (S)-Lactaldehyde (R02262, EC 4.1.2.17). Catalysed by L-fuculose-phosphate aldolase: MBOE_55050.
* D-Fructose <=> D-Fructose 1-phosphate. Protein N(pi)-phospho-L-histidine + D-Fructose <=> Protein histidine + D-Fructose 1-phosphate (R03232, EC 2.7.1.202). Catalysed by fructose PTS system EIIBC or EIIC component: MBOE_12900.
* 2-Hydroxycyclohexan-1-one <=> 1-Oxa-2-oxo-3-hydroxycycloheptane. NADPH + 2-Hydroxycyclohexan-1-one + H+ + Oxygen <=> NADP+ + 1-Oxa-2-oxo-3-hydroxycycloheptane + H2O (R06622, EC 1.14.13.22). Catalysed by cyclohexanone monooxygenase: MBOE_23300, MBOE_50050.
* 2-Carboxy-2,5-dihydro-5-oxofuran-2-acetate <=> 2-Oxo-2,3-dihydrofuran-5-acetate. 2-Carboxy-2,5-dihydro-5-oxofuran-2-acetate <=> 2-Oxo-2,3-dihydrofuran-5-acetate + CO2 (R03470, EC 4.1.1.44). Catalysed by 4-carboxymuconolactone decarboxylase: pcaC_2 (MBOE_04820), MBOE_06090, MBOE_10370, pcaC_4 (MBOE_20990), MBOE_31510, pcaC_6 (MBOE_47100), MBOE_58350.
* D-Allose 6-phosphate <=> D-Allulose 6-phosphate (R09030, EC 5.3.1.6). Catalysed by ribose 5-phosphate isomerase B: derI1, MBOE_33340.
* 3-Hydroxy-3-(4-methylpent-3-en-1-yl)glutaryl-CoA <=> 7-Methyl-3-oxo-6-octenoyl-CoA. 3-Hydroxy-3-(4-methylpent-3-en-1-yl)glutaryl-CoA <=> 7-Methyl-3-oxo-6-octenoyl-CoA + Acetate (R08090, EC 4.1.3.4). Catalysed by hydroxymethylglutaryl-CoA lyase: MBOE_54400.
* 7-Methyl-3-oxo-6-octenoyl-CoA <=> 5-Methylhex-4-enoyl-CoA + Acetyl-CoA. 7-Methyl-3-oxo-6-octenoyl-CoA + CoA <=> 5-Methylhex-4-enoyl-CoA + Acetyl-CoA (R08091, EC 2.3.1.16). Catalysed by acetyl-CoA acyltransferase: MBOE_04330, MBOE_04580, atoB, ltp1, MBOE_27600, MBOE_31560, MBOE_46460, MBOE_49330.
* (2E)-5-Methylhexa-2,4-dienoyl-CoA <=> 3-Hydroxy-5-methylhex-4-enoyl-CoA. (2E)-5-Methylhexa-2,4-dienoyl-CoA + H2O <=> 3-Hydroxy-5-methylhex-4-enoyl-CoA (R08093, EC 4.2.1.17). Catalysed by enoyl-CoA hydratase: MBOE_26770, MBOE_32640, MBOE_45090, MBOE_52110; 3-hydroxyacyl-CoA dehydrogenase / enoyl-CoA hydratase / 3-hydroxybutyryl-CoA epimerase: MBOE_21990, MBOE_57950.
* 3-Hydroxy-5-methylhex-4-enoyl-CoA <=> 5-Methyl-3-oxo-4-hexenoyl-CoA. 3-Hydroxy-5-methylhex-4-enoyl-CoA + NAD+ <=> 5-Methyl-3-oxo-4-hexenoyl-CoA + NADH + H+ (R08094, EC 1.1.1.35). Catalysed by 3-hydroxyacyl-CoA dehydrogenase / enoyl-CoA hydratase / 3-hydroxybutyryl-CoA epimerase: MBOE_21990, MBOE_57950.
* 5-Methyl-3-oxo-4-hexenoyl-CoA <=> 3-Methylcrotonyl-CoA. 5-Methyl-3-oxo-4-hexenoyl-CoA + CoA <=> 3-Methylcrotonyl-CoA + Acetyl-CoA (R08095, EC 2.3.1.16). Catalysed by acetyl-CoA acyltransferase: MBOE_04330, MBOE_04580, atoB, ltp1, MBOE_27600, MBOE_31560, MBOE_46460, MBOE_49330.
* O-Phospho-L-serine <=> 3-Phosphonooxypyruvate. O-Phospho-L-serine + 2-Oxoglutarate <=> 3-Phosphonooxypyruvate + L-Glutamate (R04173, EC 2.6.1.52). Catalysed by phosphoserine aminotransferase: serC (MBOE_22550).
* 2,3,4,5-Tetrahydrodipicolinate <=> (2S,4S)-4-Hydroxy-2,3,4,5-tetrahydrodipicolinate. 2,3,4,5-Tetrahydrodipicolinate + NAD+ + H2O <=> (2S,4S)-4-Hydroxy-2,3,4,5-tetrahydrodipicolinate + NADH + H+ (R04198, EC 1.17.1.8). Catalysed by 4-hydroxy-tetrahydrodipicolinate reductase: dapB_2 (MBOE_18770), dapB_6 (MBOE_49110).
* 2,3,4,5-Tetrahydrodipicolinate <=> (2S,4S)-4-Hydroxy-2,3,4,5-tetrahydrodipicolinate. 2,3,4,5-Tetrahydrodipicolinate + NADP+ + H2O <=> (2S,4S)-4-Hydroxy-2,3,4,5-tetrahydrodipicolinate + NADPH + H+ (R04199, EC 1.17.1.8). Catalysed by 4-hydroxy-tetrahydrodipicolinate reductase: dapB_2, dapB_6.
* Protoanemonin <=> cis-Acetylacrylate. Protoanemonin + H2O <=> cis-Acetylacrylate (R05510, EC 3.1.1.45). Catalysed by carboxymethylenebutenolidase: MBOE_50940.
* 2,3,4,5-Tetrahydrodipicolinate <=> N-Succinyl-2-L-amino-6-oxoheptanedioate. Succinyl-CoA + 2,3,4,5-Tetrahydrodipicolinate + H2O <=> CoA + N-Succinyl-2-L-amino-6-oxoheptanedioate (R04365, EC 2.3.1.117). Catalysed by 2,3,4,5-tetrahydropyridine-2,6-dicarboxylate N-succinyltransferase: dapD (MBOE_28550).
* N-Succinyl-LL-2,6-diaminoheptanedioate <=> N-Succinyl-2-L-amino-6-oxoheptanedioate. N-Succinyl-LL-2,6-diaminoheptanedioate + 2-Oxoglutarate <=> N-Succinyl-2-L-amino-6-oxoheptanedioate + L-Glutamate (R04475, EC 2.6.1.17). Catalysed by acetylornithine/N-succinyldiaminopimelate aminotransferase: argD (MBOE_39270); N-succinyldiaminopimelate aminotransferase: MBOE_21960.
* cis-4-Carboxymethylenebut-2-en-4-olide <=> 2-Maleylacetate. cis-4-Carboxymethylenebut-2-en-4-olide + H2O <=> 2-Maleylacetate (R03893, EC 3.1.1.45). Catalysed by carboxymethylenebutenolidase: MBOE_50940.
* Parathion <=> Paraoxon. Parathion + [Reduced NADPH---hemoprotein reductase] + Oxygen <=> Paraoxon + [Oxidized NADPH---hemoprotein reductase] + Sulfur + H2O (R05259, EC 1.14.14.1). Catalysed by cytochrome P450 / NADPH-cytochrome P450 reductase: MBOE_27830.
* 1,2-Dichloroethane <=> 2-Chloroethanol. 1,2-Dichloroethane + H2O <=> 2-Chloroethanol + Hydrochloric acid (R05284, EC 3.8.1.5). Catalysed by haloalkane dehalogenase: MBOE_08180.
* Chloroacetaldehyde <=> Chloroacetic acid. Chloroacetaldehyde + NAD+ + H2O <=> Chloroacetic acid + NADH + H+ (R05286, EC 1.2.1.3). Catalysed by aldehyde dehydrogenase (NAD+): MBOE_14970, MBOE_15170, MBOE_19810, MBOE_20960, MBOE_25020, MBOE_27430, MBOE_31950, MBOE_32050, MBOE_37590, MBOE_50230, MBOE_52910, MBOE_58510, MBOE_59370.
* Chloroacetic acid <=> Glycolate. Chloroacetic acid + H2O <=> Glycolate + Hydrochloric acid (R05287, EC 3.8.1.2). Catalysed by 2-haloacid dehalogenase: MBOE_13040, dehII (MBOE_13350).
* trans-1,3-Dichloropropene <=> trans-3-Chloro-2-propene-1-ol. trans-1,3-Dichloropropene + H2O <=> trans-3-Chloro-2-propene-1-ol + Hydrochloric acid (R05367, EC 3.8.1.5). Catalysed by haloalkane dehalogenase: MBOE_08180.
* trans-3-Chloro-2-propene-1-ol <=> trans-3-Chloroallyl aldehyde. trans-3-Chloro-2-propene-1-ol + NAD+ <=> trans-3-Chloroallyl aldehyde + NADH + H+ (R05233, EC 1.1.1.1). Catalysed by alcohol dehydrogenase: MBOE_42080, MBOE_54640; S-(hydroxymethyl)glutathione dehydrogenase / alcohol dehydrogenase: MBOE_01310, MBOE_13820, MBOE_20890; alcohol dehydrogenase, propanol-preferring: MBOE_54640, MBOE_40750.
* trans-3-Chloroallyl aldehyde <=> trans-3-Chloroacrylic acid. trans-3-Chloroallyl aldehyde + H2O <=> trans-3-Chloroacrylic acid + 2 H+ (R05237, EC 1.2.1.3). Catalysed by aldehyde dehydrogenase (NAD+): MBOE_14970, MBOE_15170, MBOE_19810, MBOE_20960, MBOE_25020, MBOE_27430, MBOE_31950, MBOE_32050, MBOE_37590, MBOE_50230, MBOE_52910, MBOE_58510, MBOE_59370.
* cis-1,3-Dichloropropene <=> cis-3-Chloro-2-propene-1-ol. cis-1,3-Dichloropropene + H2O <=> cis-3-Chloro-2-propene-1-ol + Hydrochloric acid (R05368, EC 3.8.1.5). Catalysed by haloalkane dehalogenase: MBOE_08180.
* cis-3-Chloro-2-propene-1-ol <=> cis-3-Chloroallyl aldehyde. cis-3-Chloro-2-propene-1-ol + NAD+ <=> cis-3-Chloroallyl aldehyde + NADH + H+ (R05234, EC 1.1.1.1). Catalysed by alcohol dehydrogenase: MBOE_42080, MBOE_54640; S-(hydroxymethyl)glutathione dehydrogenase / alcohol dehydrogenase: MBOE_01310, MBOE_13820, MBOE_20890; alcohol dehydrogenase, propanol-preferring: MBOE_54640, MBOE_40750.
* cis-3-Chloroallyl aldehyde <=> cis-3-Chloroacrylic acid. cis-3-Chloroallyl aldehyde + H2O <=> cis-3-Chloroacrylic acid + 2 H+ (R05238, EC 1.2.1.3). Catalysed by aldehyde dehydrogenase (NAD+): MBOE_14970, MBOE_15170, MBOE_19810, MBOE_20960, MBOE_25020, MBOE_27430, MBOE_31950, MBOE_32050, MBOE_37590, MBOE_50230, MBOE_52910, MBOE_58510, MBOE_59370.
* 1,3,4,6-Tetrachloro-1,4-cyclohexadiene <=> 2,4,5-Trichloro-2,5-cyclohexadiene-1-ol. 1,3,4,6-Tetrachloro-1,4-cyclohexadiene + H2O <=> 2,4,5-Trichloro-2,5-cyclohexadiene-1-ol + Hydrochloric acid (R05369, EC 3.8.1.5). Catalysed by haloalkane dehalogenase: MBOE_08180.
* 2,4,5-Trichloro-2,5-cyclohexadiene-1-ol <=> 2,5-Dichloro-2,5-cyclohexadiene-1,4-diol. 2,4,5-Trichloro-2,5-cyclohexadiene-1-ol + H2O <=> 2,5-Dichloro-2,5-cyclohexadiene-1,4-diol + Hydrochloric acid (R05370, EC 3.8.1.5). Catalysed by haloalkane dehalogenase: MBOE_08180.
* Benzoylacetyl-CoA <=> Benzoyl-CoA. Benzoylacetyl-CoA + CoA <=> Benzoyl-CoA + Acetyl-CoA (R05506, EC 2.3.1.16). Catalysed by acetyl-CoA acyltransferase: MBOE_04330, MBOE_04580, atoB, ltp1, MBOE_27600, MBOE_31560, MBOE_46460, MBOE_49330.
* 3-(2,3-Dihydroxyphenyl)propanoate <=> 2-Hydroxy-6-oxonona-2,4-diene-1,9-dioate. 3-(2,3-Dihydroxyphenyl)propanoate + Oxygen <=> 2-Hydroxy-6-oxonona-2,4-diene-1,9-dioate (R04376, EC 1.13.11.16). Catalysed by 2,3-dihydroxyphenylpropionate 1,2-dioxygenase: mhpB_1, mhpB_2.
* 3-(3-Hydroxyphenyl)propanoic acid <=> 3-(2,3-Dihydroxyphenyl)propanoate. 3-(3-Hydroxyphenyl)propanoic acid + Oxygen + NADH + H+ <=> 3-(2,3-Dihydroxyphenyl)propanoate + H2O + NAD+ (R06786, EC 1.14.13.127). Catalysed by 3-(3-hydroxy-phenyl)propionate hydroxylase: mhpA_1, mhpA_2, mhpA_3.
* Phenylpropanoate <=> cis-3-(Carboxy-ethyl)-3,5-cyclo-hexadiene-1,2-diol. Phenylpropanoate + Oxygen + NADH + H+ <=> cis-3-(Carboxy-ethyl)-3,5-cyclo-hexadiene-1,2-diol + NAD+ (R06782, EC 1.14.12.19). Catalysed by 3-phenylpropionate/trans-cinnamate dioxygenase ferredoxin reductase component: MBOE_40830; 3-phenylpropionate/trans-cinnamate dioxygenase ferredoxin component: MBOE_61990.
* cis-2-Chloro-4-carboxymethylenebut-2-en-1,4-olide <=> 2-Chloromaleylacetate. cis-2-Chloro-4-carboxymethylenebut-2-en-1,4-olide + H2O <=> 2-Chloromaleylacetate (R05511, EC 3.1.1.45). Catalysed by carboxymethylenebutenolidase: MBOE_50940.
* trans-4-Carboxymethylenebut-2-en-4-olide <=> 2-Maleylacetate. trans-4-Carboxymethylenebut-2-en-4-olide + H2O <=> 2-Maleylacetate (R06838, EC 3.1.1.45). Catalysed by carboxymethylenebutenolidase: MBOE_50940.
* Urea-1-carboxylate <=> CO2. Urea-1-carboxylate + H2O <=> 2 CO2 + 2 Ammonia (R00005, EC 3.5.1.54). Catalysed by allophanate hydrolase: atzF (MBOE_53470).
* Biuret <=> Urea-1-carboxylate. Biuret + H2O <=> Urea-1-carboxylate + Ammonia (R05563, EC 3.5.1.84). Catalysed by biuret amidohydrolase: MBOE_07590.
* (4S,7R)-4-Isopropenyl-7-methyl-2-oxo-oxepanone <=> (3S)-6-Hydroxy-3-isopropenyl-heptanoate. (4S,7R)-4-Isopropenyl-7-methyl-2-oxo-oxepanone + H2O <=> (3S)-6-Hydroxy-3-isopropenyl-heptanoate (R06392, EC 3.1.1.83). Catalysed by epsilon-lactone hydrolase: MBOE_24380.
* (R)-Limonene <=> Limonene-1,2-epoxide. (R)-Limonene + NADH + Oxygen + H+ <=> Limonene-1,2-epoxide + NAD+ + H2O (R06398, EC 1.14.13.107). Catalysed by limonene 1,2-monooxygenase: MBOE_16540, MBOE_48350.
* Limonene-1,2-epoxide <=> Limonene-1,2-diol. Limonene-1,2-epoxide + H2O <=> Limonene-1,2-diol (R05784, EC 3.3.2.8). Catalysed by limonene-1,2-epoxide hydrolase: MBOE_31620, MBOE_48750.
* 2,5-Dichloro-carboxymethylenebut-2-en-4-olide <=> 2,5-Dichloro-4-oxohex-2-enedioate. 2,5-Dichloro-carboxymethylenebut-2-en-4-olide + H2O <=> 2,5-Dichloro-4-oxohex-2-enedioate (R06835, EC 3.1.1.45). Catalysed by carboxymethylenebutenolidase: MBOE_50940.
* 4'-Hydroxyacetophenone <=> 4-Hydroxyphenyl acetate. 4'-Hydroxyacetophenone + NADPH + H+ + Oxygen <=> 4-Hydroxyphenyl acetate + NADP+ + H2O (R06892, EC 1.14.13.84). Catalysed by 4-hydroxyacetophenone monooxygenase: MBOE_16070.
* 1-Hydroxymethylnaphthalene <=> 1-Naphthaldehyde. 1-Hydroxymethylnaphthalene + NAD+ <=> 1-Naphthaldehyde + NADH + H+ (R06917, EC 1.1.1.1). Catalysed by alcohol dehydrogenase: MBOE_42080, MBOE_54640; S-(hydroxymethyl)glutathione dehydrogenase / alcohol dehydrogenase: MBOE_01310, MBOE_13820, MBOE_20890; alcohol dehydrogenase, propanol-preferring: MBOE_54640, MBOE_40750.
* (2-Naphthyl)methanol <=> 2-Naphthaldehyde. (2-Naphthyl)methanol + NAD+ <=> 2-Naphthaldehyde + NADH + H+ (R06927, EC 1.1.1.1). Catalysed by alcohol dehydrogenase: MBOE_42080, MBOE_54640; S-(hydroxymethyl)glutathione dehydrogenase / alcohol dehydrogenase: MBOE_01310, MBOE_13820, MBOE_20890; alcohol dehydrogenase, propanol-preferring: MBOE_54640, MBOE_40750.
* 2-Phenylacetamide <=> Phenylacetic acid. 2-Phenylacetamide + H2O <=> Phenylacetic acid + Ammonia (R02540, EC 3.5.1.4). Catalysed by amidase: MBOE_16100, MBOE_34790, MBOE_41630, amiE_1, MBOE_50420, amiE_2.
* beta-1,2,3,4,5,6-Hexachlorocyclohexane <=> beta-2,3,4,5,6-Pentachlorocyclohexanol. beta-1,2,3,4,5,6-Hexachlorocyclohexane + H2O <=> beta-2,3,4,5,6-Pentachlorocyclohexanol + Hydrochloric acid (R07669, EC 3.8.1.5). Catalysed by haloalkane dehalogenase: MBOE_08180.
* beta-2,3,4,5,6-Pentachlorocyclohexanol <=> beta-2,3,5,6-Tetrachloro-1,4-cyclohexanediol. beta-2,3,4,5,6-Pentachlorocyclohexanol + H2O <=> beta-2,3,5,6-Tetrachloro-1,4-cyclohexanediol + Hydrochloric acid (R07670, EC 3.8.1.5). Catalysed by haloalkane dehalogenase: MBOE_08180.
* Thiobenzamide <=> Thiobenzamide S-oxide. Thiobenzamide + Oxygen + NADPH + H+ <=> Thiobenzamide S-oxide + NADP+ + H2O (R07836, EC 1.14.13.-). Catalysed by monooxygenase: ethA (MBOE_09660), MBOE_27820, MBOE_42970.
* Thiobenzamide S-oxide <=> Thiobenzamide S,S-dioxide. Thiobenzamide S-oxide + NADPH + H+ + Oxygen <=> Thiobenzamide S,S-dioxide + NADP+ + H2O (R07837, EC 1.14.13.-). Catalysed by monooxygenase: ethA, MBOE_27820, MBOE_42970.
* Benzamide <=> Benzoate. Benzamide + H2O <=> Benzoate + Ammonia (R05590, EC 3.5.1.4). Catalysed by amidase: MBOE_16100, MBOE_34790, MBOE_41630, amiE_1, MBOE_50420, amiE_2.
* Trinitrotoluene <=> 4-Hydroxylamino-2,6-dinitrotoluene. Trinitrotoluene + 2 NADPH + 2 H+ <=> 4-Hydroxylamino-2,6-dinitrotoluene + 2 NADP+ + H2O (R08014, EC 1.-.-.-). Catalysed by N-ethylmaleimide reductase: MBOE_21970.
* 2,4-Diamino-6-nitrotoluene <=> 4-Acetamido-2-amino-6-nitrotoluene. 2,4-Diamino-6-nitrotoluene + Acetyl-CoA <=> 4-Acetamido-2-amino-6-nitrotoluene + CoA (R08036, EC 2.3.1.5). Catalysed by arylamine N-acetyltransferase: MBOE_15090.
* Trinitrotoluene <=> 4-Hydroxylamino-2,6-dinitrotoluene. Trinitrotoluene + 2 NADH + 2 H+ <=> 4-Hydroxylamino-2,6-dinitrotoluene + 2 NAD+ + H2O (R08017, EC 1.-.-.-). Catalysed by N-ethylmaleimide reductase: MBOE_21970.
* Trinitrotoluene <=> 2-Hydroxylamino-4,6-dinitrotoluene. Trinitrotoluene + 2 NADH + 2 H+ <=> 2-Hydroxylamino-4,6-dinitrotoluene + 2 NAD+ + H2O (R08042, EC 1.-.-.-). Catalysed by N-ethylmaleimide reductase: MBOE_21970.
* Links (R)-(+)-Citronellal and Citronellate. (R)-(+)-Citronellal + NAD+ + H2O <=> Citronellate + NADH + H+ (R08087, EC 1.2.1.-). Catalysed by citronellol/citronellal dehydrogenase: MBOE_31050, MBOE_31160, MBOE_55510, MBOE_58310, MBOE_59460.
* Links (S)-(-)-Citronellal and Citronellate. (S)-(-)-Citronellal + NAD+ + H2O <=> Citronellate + NADH + H+ (R08096, EC 1.2.1.-). Catalysed by citronellol/citronellal dehydrogenase: MBOE_31050, MBOE_31160, MBOE_55510, MBOE_58310, MBOE_59460.
* 5-Fluoromuconolactone <=> 2-Maleylacetate. 5-Fluoromuconolactone + H2O <=> 2-Maleylacetate + Hydrofluoric acid (R08120, EC 3.1.1.45). Catalysed by carboxymethylenebutenolidase: MBOE_50940.
* 4-Fluoromuconolactone <=> 2-Maleylacetate. 4-Fluoromuconolactone + H2O <=> 2-Maleylacetate + Hydrofluoric acid (R08121, EC 3.1.1.45). Catalysed by carboxymethylenebutenolidase: MBOE_50940.
* 2,3,5-Trichlorodienelactone <=> 2,3,5-Trichloromaleylacetate. 2,3,5-Trichlorodienelactone + H2O <=> 2,3,5-Trichloromaleylacetate (R09136, EC 3.1.1.45). Catalysed by carboxymethylenebutenolidase: MBOE_50940.
* 3-Chloro-2-methyldienelactone <=> 3-Chloro-2-methylmaleylacetate. 3-Chloro-2-methyldienelactone + H2O <=> 3-Chloro-2-methylmaleylacetate (R09220, EC 3.1.1.45). Catalysed by carboxymethylenebutenolidase: MBOE_50940.
* 2-Chloro-5-methyl-cis-dienelactone <=> 2-Chloro-5-methylmaleylacetate. 2-Chloro-5-methyl-cis-dienelactone + H2O <=> 2-Chloro-5-methylmaleylacetate (R09222, EC 3.1.1.45). Catalysed by carboxymethylenebutenolidase: MBOE_50940.
* (S)-Limonene <=> (4S)-Limonene-1,2-epoxide. (S)-Limonene + NADH + H+ + Oxygen <=> (4S)-Limonene-1,2-epoxide + NAD+ + H2O (R09385, EC 1.14.13.107). Catalysed by limonene 1,2-monooxygenase: MBOE_16540, MBOE_48350.
* (4S)-Limonene-1,2-epoxide <=> (1R,2R,4S)-Limonene-1,2-diol. (4S)-Limonene-1,2-epoxide + H2O <=> (1R,2R,4S)-Limonene-1,2-diol (R09387, EC 3.3.2.8). Catalysed by limonene-1,2-epoxide hydrolase: MBOE_31620, MBOE_48750.
* (S)-Limonene <=> (4S)-Limonene-1,2-epoxide. (S)-Limonene + NADPH + Oxygen + H+ <=> (4S)-Limonene-1,2-epoxide + NADP+ + H2O (R09389, EC 1.14.13.107). Catalysed by limonene 1,2-monooxygenase: MBOE_16540, MBOE_48350.
* (R)-Limonene <=> Limonene-1,2-epoxide. (R)-Limonene + NADPH + Oxygen + H+ <=> Limonene-1,2-epoxide + NADP+ + H2O (R09393, EC 1.14.13.107). Catalysed by limonene 1,2-monooxygenase: MBOE_16540, MBOE_48350.
* (R)-Lactate <=> Methylglyoxal. (R)-Lactate <=> Methylglyoxal + H2O (R09796, EC 4.2.1.130). Catalysed by D-lactate dehydratase / protein deglycase: hchA (MBOE_23670).
* Cholesterol <=> Cholest-4-en-3-one. Cholesterol + NAD+ <=> Cholest-4-en-3-one + NADH + H+ (R09920, EC 1.1.1.145, 5.3.3.1). Catalysed by 3beta-hydroxy-Delta5-steroid dehydrogenase / steroid Delta-isomerase: MBOE_27320.
* 1D-chiro-Inositol <=> 1-Keto-D-chiro-inositol. 1D-chiro-Inositol + NAD+ <=> 1-Keto-D-chiro-inositol + NADH + H+ (R09951, EC 1.1.1.369). Catalysed by myo-inositol 2-dehydrogenase / D-chiro-inositol 1-dehydrogenase: iolG, MBOE_33670.
* 5alpha-Androstane-3,17-dione <=> Androstenedione. 5alpha-Androstane-3,17-dione + Acceptor <=> Androstenedione + Reduced acceptor (R01834, EC 1.3.99.5). Catalysed by 3-oxo-5alpha-steroid 4-dehydrogenase: MBOE_16350.
* 5-Androstene-3,17-dione <=> Androstenedione (R09955, EC 5.3.3.1). Catalysed by steroid Delta-isomerase: MBOE_03790, MBOE_20880, MBOE_26940.
* Links beta-Citronellol and (R)-(+)-Citronellal. beta-Citronellol + NAD+ <=> (R)-(+)-Citronellal + NADH + H+ (R10125, EC 1.1.1.-). Catalysed by citronellol/citronellal dehydrogenase: MBOE_31050, MBOE_31160, MBOE_55510, MBOE_58310, MBOE_59460.
* Links (-)-Citronellol and (S)-(-)-Citronellal. (-)-Citronellol + NAD+ <=> (S)-(-)-Citronellal + NADH + H+ (R10126, EC 1.1.1.-). Catalysed by citronellol/citronellal dehydrogenase: MBOE_31050, MBOE_31160, MBOE_55510, MBOE_58310, MBOE_59460.
* Methanesulfonic acid <=> Sulfite. Methanesulfonic acid + Reduced FMN + Oxygen <=> FMN + Sulfite + H2O + Formaldehyde (R10206, EC 1.14.14.34, 1.14.14.5). Catalysed by FMN reductase: MBOE_31290; alkanesulfonate monooxygenase: MBOE_49240.
* 2-Aminoethylphosphonate <=> Phosphonoacetaldehyde. 2-Aminoethylphosphonate + Oxygen + H2O <=> Phosphonoacetaldehyde + Ammonia + Hydrogen peroxide (R13389, EC 1.5.3.27). Catalysed by 2-(methylaminoethyl)phosphonate oxidase: MBOE_08460.
* 3,24-Dioxocholest-4-en-26-oyl-CoA <=> 3-Oxochol-4-en-24-oyl-CoA. 3,24-Dioxocholest-4-en-26-oyl-CoA + CoA <=> 3-Oxochol-4-en-24-oyl-CoA + Propanoyl-CoA (R13467, EC 2.3.1.16). Catalysed by acetyl-CoA acyltransferase: MBOE_04330, MBOE_04580, atoB, ltp1, MBOE_27600, MBOE_31560, MBOE_46460, MBOE_49330.
* 3-Oxochol-4-en-24-oyl-CoA <=> 3-Oxochol-4,22-dien-24-oyl-CoA. 3-Oxochol-4-en-24-oyl-CoA + Acceptor <=> 3-Oxochol-4,22-dien-24-oyl-CoA + Reduced acceptor (R13468, EC 1.3.99.-). Catalysed by 3-oxochol-4-en-24-oyl-CoA dehydrogenase: MBOE_05030.
* (22S)-Hydroxy-3-oxochol-4-en-24-oyl-CoA <=> 3,22-Dioxochol-4-en-24-oyl-CoA. (22S)-Hydroxy-3-oxochol-4-en-24-oyl-CoA + NAD+ <=> 3,22-Dioxochol-4-en-24-oyl-CoA + NADH + H+ (R13470, EC 1.1.1.-). Catalysed by (22S)-hydroxy-3-oxochol-4-en-24-oyl-CoA dehydrogenase: fabG_3 (MBOE_20490).
* 3,22-Dioxochol-4-en-24-oyl-CoA <=> 3-Oxopregnene-20-carboxyl-CoA. 3,22-Dioxochol-4-en-24-oyl-CoA + CoA <=> 3-Oxopregnene-20-carboxyl-CoA + Acetyl-CoA (R13471, EC 2.3.1.16). Catalysed by acetyl-CoA acyltransferase: MBOE_04330, MBOE_04580, atoB, ltp1, MBOE_27600, MBOE_31560, MBOE_46460, MBOE_49330.
* 3-Oxo-4,17-pregnadiene-20-carboxyl-CoA <=> 17-Hydroxy-3-oxo-4-pregnene-20-carboxyl-CoA. 3-Oxo-4,17-pregnadiene-20-carboxyl-CoA + H2O <=> 17-Hydroxy-3-oxo-4-pregnene-20-carboxyl-CoA (R13473, EC 4.2.1.-). Catalysed by 3-oxo-4,17-pregnadiene-20-carboxyl-CoA hydratase alpha subunit: MBOE_04290; 3-oxo-4,17-pregnadiene-20-carboxyl-CoA hydratase beta subunit: MBOE_04280.
* 17-Hydroxy-3-oxo-4-pregnene-20-carboxyl-CoA <=> Androstenedione. 17-Hydroxy-3-oxo-4-pregnene-20-carboxyl-CoA <=> Androstenedione + Propanoyl-CoA (R13474, EC 4.1.3.-). Catalysed by 17-hydroxy-3-oxo-4-pregnene-20-carboxyl-CoA lyase: MBOE_04270.
* (2E)-3-[(3aS,4S,5R,7aS)-5-Hydroxy-7a-methyl-1-oxooctahydro-1H-inden-4-yl]prop-2-enoyl-CoA <=> 3-[(3aS,4S,5R,7aS)-5-Hydroxy-7a-methyl-1-oxooctahydro-1H-inden-4-yl]-3-hydroxypropanoyl-CoA. (2E)-3-[(3aS,4S,5R,7aS)-5-Hydroxy-7a-methyl-1-oxooctahydro-1H-inden-4-yl]prop-2-enoyl-CoA + H2O <=> 3-[(3aS,4S,5R,7aS)-5-Hydroxy-7a-methyl-1-oxooctahydro-1H-inden-4-yl]-3-hydroxypropanoyl-CoA (R13477, EC 4.2.1.-). Catalysed by enoyl-CoA hydratase: MBOE_53260.
* 3-[(3aS,4S,5R,7aS)-5-Hydroxy-7a-methyl-1-oxooctahydro-1H-inden-4-yl]-3-oxopropanoyl-CoA <=> (3aS,4S,5R,7aS)-5-Hydroxy-7a-methyl-1-oxooctahydro-1H-indene-4-carboxyl-CoA + Acetyl-CoA. 3-[(3aS,4S,5R,7aS)-5-Hydroxy-7a-methyl-1-oxooctahydro-1H-inden-4-yl]-3-oxopropanoyl-CoA + CoA <=> (3aS,4S,5R,7aS)-5-Hydroxy-7a-methyl-1-oxooctahydro-1H-indene-4-carboxyl-CoA + Acetyl-CoA (R13479, EC 2.3.1.16). Catalysed by acetyl-CoA acyltransferase: MBOE_04330, MBOE_04580, atoB, ltp1, MBOE_27600, MBOE_31560, MBOE_46460, MBOE_49330.
* (3aS,4S,5R,7aS)-5-Hydroxy-7a-methyl-1-oxooctahydro-1H-indene-4-carboxyl-CoA <=> (7aS)-7a-Methyl-1,5-dioxo-2,3,5,6,7,7a-hexahydro-1H-indene-4-carboxyl-CoA (R13480). Catalysed by hydroxylacyl dehydrogenase: MBOE_04670; acyl-CoA dehydrogenase: MBOE_04450.
* (3R)-2-(2-carboxyethyl)-3-methyl-6-oxocyclohex-1-ene-1-carboxyl-CoA <=> 9-Carboxy-6-methyl-3,7-dioxononanoyl-CoA. (3R)-2-(2-carboxyethyl)-3-methyl-6-oxocyclohex-1-ene-1-carboxyl-CoA + H2O <=> 9-Carboxy-6-methyl-3,7-dioxononanoyl-CoA (R13482, EC 4.1.-.-). Catalysed by COCHEA-CoA hydrolase alpha subunit: MBOE_04430; COCHEA-CoA hydrolase beta subunit: MBOE_04440.
* 9-Carboxy-6-methyl-3,7-dioxononanoyl-CoA <=> 7-Carboxy-4-methyl-5-oxoheptanoyl-CoA. 9-Carboxy-6-methyl-3,7-dioxononanoyl-CoA + CoA <=> 7-Carboxy-4-methyl-5-oxoheptanoyl-CoA + Acetyl-CoA (R13483, EC 2.3.1.16). Catalysed by acetyl-CoA acyltransferase: MBOE_04330, MBOE_04580, atoB, ltp1, MBOE_27600, MBOE_31560, MBOE_46460, MBOE_49330.
* Guanidine <=> Carboxyguanidine. ATP + Guanidine + HCO3- <=> ADP + Orthophosphate + Carboxyguanidine (R13626, EC 6.3.4.26). Catalysed by urea/guanidine carboxylase: MBOE_53480.
* Carboxyguanidine <=> Urea-1-carboxylate. Carboxyguanidine + H2O <=> Urea-1-carboxylate + Ammonia (R13628, EC 3.5.1.140). Catalysed by carboxyguanidine deiminase: MBOE_53500; carboxyguanidine deiminase: MBOE_53490.

Other genes on the map:
* MBOE_21840: alpha-methylacyl-CoA racemase [K01796; EC 5.1.99.4]
* MBOE_27710: alpha-methylacyl-CoA racemase [K01796; EC 5.1.99.4]
* mcr (MBOE_58450): alpha-methylacyl-CoA racemase [K01796; EC 5.1.99.4]
* MBOE_24320: dimethyl sulfone monooxygenase SfnG [K17228; EC 1.14.14.35]
* MBOE_04310: acyl-CoA dehydrogenase [K22821; EC 1.3.99.-]
* MBOE_04300: acyl-CoA dehydrogenase [K22822; EC 1.3.99.-]
* MBOE_04230: 3-alpha,7-alpha, 12-alpha-trihydroxy-5-beta-choles t-24-enoyl-CoA hydratase [K28218; EC 4.2.1.-]
* MBOE_04720: acyl-CoA dehydrogenase [K28221; EC 1.3.99.-]
* MBOE_04680: acyl-CoA dehydrogenase [K28222; EC 1.3.99.-]
* MBOE_04400: short-chain dehydrogenase [K28225; EC 1.1.-.-]
* MBOE_04420: enoyl-CoA hydratase [K28227; EC 4.1.-.-]
* MBOE_04700: acyl-CoA dehydrogenase [K28230; EC 1.3.99.-]
* MBOE_04710: acyl-CoA dehydrogenase [K28231; EC 1.3.99.-]
* MBOE_20650: enoyl-CoA hydratase [K28232; EC 4.2.1.-]
* MBOE_31430: enoyl-CoA hydratase [K28232; EC 4.2.1.-]

The pathway described above: Microbial metabolism in diverse environments - Mycolicibacterium boenickei
KEGG pathway mbok01120

Modules complete in this genome:
* Ectoine biosynthesis, aspartate => ectoine (M00033)
* Pentose phosphate pathway (Pentose phosphate cycle) (M00004)
* Pentose phosphate pathway, oxidative phase, glucose-6P => ribulose-5P (M00006)
* Pentose phosphate pathway, non-oxidative phase, fructose-6P => ribose-5P (M00007)
* Assimilatory sulfate reduction, sulfate => H2S (M00176)
* Trans-cinnamate degradation, trans-cinnamate => acetyl-CoA (M00545)
* Dissimilatory nitrate reduction, nitrate => ammonia (M00530)
* Phosphate acetyltransferase-acetate kinase pathway, acetyl-CoA => acetate (M00579)
* CAM (Crassulacean acid metabolism), dark (M00168)
* Methylcitrate cycle (M00982)

Related pathways:
* Glycolysis / Gluconeogenesis; Citrate cycle (TCA cycle); Pentose phosphate pathway; Pentose and glucuronate interconversions; Fructose and mannose metabolism; Ascorbate and aldarate metabolism; Purine metabolism; Caffeine metabolism; Glycine, serine and threonine metabolism; Lysine biosynthesis; Lysine degradation; Tyrosine metabolism; Phenylalanine metabolism; Chlorocyclohexane and chlorobenzene degradation; Benzoate degradation; Fluorobenzoate degradation; Phosphonate and phosphinate metabolism; Inositol phosphate metabolism; Pyruvate metabolism; Dioxin degradation; Xylene degradation; Toluene degradation; Chloroalkane and chloroalkene degradation; Naphthalene degradation; Aminobenzoate degradation; Glyoxylate and dicarboxylate metabolism; Nitrotoluene degradation; Styrene degradation; Methane metabolism; Carbon fixation by Calvin cycle; Other carbon fixation pathways; Vitamin B6 metabolism; Nicotinate and nicotinamide metabolism; Atrazine degradation; Limonene degradation; Pinene, camphor and geraniol degradation; Nitrogen metabolism; Sulfur metabolism; Caprolactam degradation; Steroid degradation
